One subsystem of Automatically generated model for Zebrafish-Liver-het - Zebrafish-Liver-het (SimonLammmm/ad-pd-retinoid), a genome-scale metabolic model of an organism or community that the file does not name: 14 reactions.
The model file names no subsystems; reactions are grouped by the subsystem or pathway that their identifiers have in BiGG, VMH, KEGG or MetaCyc, so a group may be only a fragment of its pathway.

- H2O + O2 + L-Tyrosine -> Ammonia + Hydrogen peroxide + 2-Hydroxy-3-(4-hydroxyphenyl)propenoate in the mitochondrial matrix. L-Tyrosine:oxygen oxidoreductase (deaminating) [mitochondria] (EC 1.4.3.2), no gene assigned.
- O2 + 2-Hydroxy-3-(4-hydroxyphenyl)propenoate -> CO2 + Homogentisate C8H7O4 in the cytoplasm. 4-Hydroxyphenylpyruvate:oxygen oxidoreductase (hydroxylating,decarboxylating) [cytosol] (EC 1.13.11.27), no gene assigned.
- O2 + Homogentisate C8H7O4 -> 4-Maleylacetoacetate C8H6O6 in the cytoplasm. Homogentisate:oxygen 1,2-oxidoreductase (decyclizing) [cytosol] (EC 1.13.11.5), no gene assigned.
- 4-Maleylacetoacetate C8H6O6 -> 4-Fumarylacetoacetate C8H6O6 in the cytoplasm. 4-Maleylacetoacetate cis-trans-isomerase [cytosol] (EC 5.2.1.2), no gene assigned.
- H2O + 4-Fumarylacetoacetate C8H6O6 -> Fumarate + Acetoacetate in the cytoplasm. 4-fumarylacetoacetate fumarylhydrolase [cytosol] (EC 3.7.1.2), no gene assigned.
- H2O + NADP+ + 4-Hydroxyphenylacetaldehyde <-> NADPH + H+ + 4-Hydroxyphenylacetate in the cytoplasm. 4-Hydroxyphenylacetaldehyde:NADP+ oxidoreductase [cytosol] (EC 1.2.1.5), no gene assigned.
- H2O + NAD+ + 3,4-Dihydroxymandelaldehyde -> NADH + H+ + 34dhoxmand c in the cytoplasm. 3,4-Dihydroxymandelaldehyde:NAD+ oxidoreductase [cytosol] (EC 1.2.1.5), no gene assigned.
- H2O + NADP+ + 3,4-Dihydroxymandelaldehyde <-> NADPH + H+ + 34dhoxmand c in the cytoplasm. 3,4-Dihydroxymandelaldehyde:NADP+ oxidoreductase [cytosol] (EC 1.2.1.5), no gene assigned.
- H2O + NAD+ + 3mox4hpac c <-> NADH + H+ + Homoval c in the cytoplasm. 3-Methoxy-4-hydroxyphenylacetaldehyde:NAD+ oxidoreductase [cytosol] (EC 1.2.1.5), no gene assigned.
- H2O + NADP+ + 3mox4hpac c -> NADPH + H+ + Homoval c in the cytoplasm. 3-Methoxy-4-hydroxyphenylacetaldehyde:NADP+ oxidoreductase [cytosol] (EC 1.2.1.5), no gene assigned.
- H2O + NAD+ + 3m4hpga c -> NADH + H+ + 3mox4hoxm c in the cytoplasm. 3-Methoxy-4-hydroxyphenylglycolaldehyde:NAD+ oxidoreductase [cytosol] (EC 1.2.1.5), no gene assigned.
- H2O + NADP+ + 3m4hpga c <-> NADPH + H+ + 3mox4hoxm c in the cytoplasm. 3-Methoxy-4-hydroxyphenylglycolaldehyde:NADP+ oxidoreductase [cytosol] (EC 1.2.1.5), no gene assigned.
- NAD+ + Reduced glutathione + Formaldehyde <-> NADH + H+ + S-formylglutathionate(1-) in the cytoplasm. formaldehyde dehydrogenase (EC 1.1.1.284, 1.2.1.1), no gene assigned.
- H2O + S-formylglutathionate(1-) -> Reduced glutathione + Formate + H+ in the cytoplasm. S-Formylglutathione hydralase, no gene assigned.

Subsystem: Tyrosine metabolism